BiGGr 562_25386: Reactions with no subsystem (part 3 of 4)
Organism: Escherichia coli (genome 562.25386)
580 reactions and 255 genes.

282. acetyl-CoA:L-phenylalanine N-acetyltransferase
   acetyl-CoA(4-) + L-phenylalanine zwitterion → Ecoli_panGEMs__C03519 + coenzyme A(4-)  (cytosol)
   Genes: DIDIGFBI_00432

283. Rhamanosyl-N-acetylglucosamyl-undecaprenyl diphosphate O-acetyltransferase (LPS O16 antigen biosynthesis)
   acetyl-CoA(4-) + Rhamanosyl-N-acetylglucosamyl-undecaprenyl diphosphate → O-acetyl-rhamanosyl-N-acetylglucosamyl-undecaprenyl diphosphate + coenzyme A(4-)  (cytosol)
   Genes: GAP

284. Glucosyltransferase I (LPS O16 antigen biosynthesis)
   O-acetyl-rhamanosyl-N-acetylglucosamyl-undecaprenyl diphosphate + UDP-alpha-D-glucose(2-) → Glucosyl-O-acetyl-rhamanosyl-N-acetylglucosamyl-undecaprenyl diphosphate + hydron + UDP(3-)  (cytosol)
   Genes: GAP

285. Galactofuranosyltransferase (LPS O16 antigen biosynthesis)
   Glucosyl-O-acetyl-rhamanosyl-N-acetylglucosamyl-undecaprenyl diphosphate + UDP-alpha-D-galactofuranose(2-) → Galactofuranosyl-glucosyl-O-acetyl-rhamanosyl-N-acetylglucosamyl-undecaprenyl diphosphate + hydron + UDP(3-)  (cytosol)
   Genes: GAP

286. Glucosyltransferase II (LPS O16 antigen biosynthesis)
   Galactofuranosyl-glucosyl-O-acetyl-rhamanosyl-N-acetylglucosamyl-undecaprenyl diphosphate + UDP-alpha-D-glucose(2-) → hydron + O16 antigen undecaprenyl diphosphate + UDP(3-)  (cytosol)

287. Poly-?-1,6-N-acetyl-D-glucosamine synthase
   Poly-?-1,6-N-acetyl-D-glucosamine + UDP(3-) ⇌ UDP-N-acetyl-alpha-D-glucosamine(2-)  (cytosol)
   Genes: DIDIGFBI_02553 and DIDIGFBI_02554

288. Acylphosphatase (C14:0)
   H2O + Tetradecanoyl-phosphate (n-C14:0) → 2 hydron + phosphate + tetradecanoate  (cytosol)
   Genes: DIDIGFBI_02501

289. 2-acyl-glycerophospho-ethanolamine acyltransferase (n-C14:0)
   PE(0:0/14:0) + ATP(4-) + tetradecanoate → adenosine 5'-monophosphate(2-) + Phosphatidylethanolamine (ditetradecanoyl, n-C14:0) + diphosphate(3-)  (cytosol)
   Genes: DIDIGFBI_04659

290. 2-acyl-glycerophospho-glycerol acyltransferase (n-C14:0)
   2-Acyl-sn-glycero-3-phosphoglycerol (n-C14:0) + ATP(4-) + tetradecanoate → adenosine 5'-monophosphate(2-) + Phosphatidylglycerol (ditetradecanoyl, n-C14:0) + diphosphate(3-)  (cytosol)
   Genes: DIDIGFBI_04659

291. Lysophospholipase L2 (acyltransferase, 2-acyl-glycerophosphoglycerol, n-C14:0)
   2-Acyl-sn-glycero-3-phosphoglycerol (n-C14:0) + Phosphatidylglycerol (ditetradecanoyl, n-C14:0) → Acyl phosphatidylglycerol (n-C14:0) + sn-glycero-3-phosphoglycerol(1-)  (cytosol)
   Genes: DIDIGFBI_00900

292. Lysophospholipase L2 (acyltransferase, 2-acyl-glycerophosphoethanolamine, n-C14:0)
   PE(0:0/14:0) + Phosphatidylglycerol (ditetradecanoyl, n-C14:0) → Acyl phosphatidylglycerol (n-C14:0) + glycerophosphatidylethanolamine  (cytosol)
   Genes: DIDIGFBI_00900

293. SUF Cysteine desulfuration
   L-cysteine zwitterion + SufSE sulfur acceptor complex → L-alanine + SufSE with bound sulfur  (cytosol)
   Genes: DIDIGFBI_03279 and DIDIGFBI_03278

294. Ferrichrome reductase
   FADH2(2-) + 2 Ferrichrome → FAD + 2 iron(2+) + 2 Ferrichrome minus Fe(III) + 2 hydron  (cytosol)

295. Aerobactin reductase
   2 Aerobactin + FADH2(2-) → 2 aerobactinate(3-) + FAD + 2 iron(2+) + 2 hydron  (cytosol)

296. Ferroxamine reductase
   FADH2(2-) + 2 Generic ferrioxamine-Fe-III → FAD + 2 iron(2+) + 2 Ferroxamine minus Fe(3) + 2 hydron  (cytosol)
   Genes: DIDIGFBI_01519

297. Fe(III)hydroxamate reductase
   FADH2(2-) + 2 Fe(III)hydroxamate → FAD + 2 iron(2+) + 2 Fe(III)hydoxamate, unloaded + 2 hydron  (cytosol)

298. Coprogen(Fe(III)) reductase
   2 Coprogen + FADH2(2-) → 2 Coprogen unloaded (no Fe(III)) + FAD + 2 iron(2+) + 2 hydron  (cytosol)

299. Acyl-CoA dehydrogenase (hexadecanoyl-CoA)
   FAD + palmitoyl-CoA(4-) ⇌ FADH2(2-) + (E)-hexadec-2-enoyl-CoA(4-)  (cytosol)
   Genes: DIDIGFBI_01795

300. Acyl-CoA dehydrogenase (octadecanoyl-CoA)
   FAD + stearoyl-CoA(4-) ⇌ FADH2(2-) + trans-2-octadecenoyl-CoA(4-)  (cytosol)
   Genes: DIDIGFBI_01795

301. Acyl-CoA dehydrogenase (dodecanoyl-CoA)
   lauroyl-CoA(4-) + FAD ⇌ trans-dodec-2-enoyl-CoA(4-) + FADH2(2-)  (cytosol)
   Genes: DIDIGFBI_01795

302. Acyl-CoA dehydrogenase (octanoyl-CoA)
   FAD + octanoyl-CoA(4-) ⇌ FADH2(2-) + trans-oct-2-enoyl-CoA(4-)  (cytosol)
   Genes: DIDIGFBI_01795

303. Acyl-CoA dehydrogenase (hexanoyl-CoA)
   FAD + hexanoyl-CoA(4-) ⇌ FADH2(2-) + trans-hex-2-enoyl-CoA(4-)  (cytosol)
   Genes: DIDIGFBI_01795

304. Acyl-CoA dehydrogenase (decanoyl-CoA)
   decanoyl-CoA(4-) + FAD ⇌ trans-dec-2-enoyl-CoA(4-) + FADH2(2-)  (cytosol)
   Genes: DIDIGFBI_01795

305. Acyl-CoA dehydrogenase (tetradecanoyl-CoA)
   FAD + myristoyl-CoA(4-) ⇌ FADH2(2-) + trans-tetradec-2-enoyl-CoA(4-)  (cytosol)
   Genes: DIDIGFBI_01795

306. Acyl-CoA dehydrogenase (butanoyl-CoA)
   crotonoyl-CoA(4-) + FADH2(2-) → butyryl-CoA(4-) + FAD  (cytosol)
   Genes: DIDIGFBI_03294

307. Acyl-CoA dehydrogenase (butanoyl-CoA)
   butyryl-CoA(4-) + FAD → crotonoyl-CoA(4-) + FADH2(2-)  (cytosol)
   Genes: DIDIGFBI_01795

308. Acylphosphatase (C18:0)
   H2O + Octadecanoyl-phosphate (n-C18:0) → 2 hydron + octadecanoate + phosphate  (cytosol)
   Genes: DIDIGFBI_02501

309. 2-acyl-glycerophospho-glycerol acyltransferase (n-C18:0)
   2-Acyl-sn-glycero-3-phosphoglycerol (n-C18:0) + ATP(4-) + octadecanoate → adenosine 5'-monophosphate(2-) + Phosphatidylglycerol (dioctadecanoyl, n-C18:0) + diphosphate(3-)  (cytosol)
   Genes: DIDIGFBI_04659

310. Phosphatidylglycerol synthase (n-C14:1)
   CDP-1,2-ditetradec-7-enoylglycerol + sn-glycerol 3-phosphate(2-) → cytidine 5'-monophosphate(2-) + hydron + Phosphatidylglycerophosphate (ditetradec-7-enoyl, n-C14:1)  (cytosol)
   Genes: DIDIGFBI_03511

311. Phosphatidylglycerol phosphate phosphatase (n-C14:1)
   H2O + Phosphatidylglycerophosphate (ditetradec-7-enoyl, n-C14:1) → Phosphatidylglycerol (ditetradec-7-enoyl, n-C14:1) + phosphate  (cytosol)
   Genes: DIDIGFBI_01954 or DIDIGFBI_02786

312. Phosphatidylserine syntase (n-C14:1)
   CDP-1,2-ditetradec-7-enoylglycerol + L-serine → cytidine 5'-monophosphate(2-) + hydron + Phosphatidylserine (ditetradec-7-enoyl, n-C14:1)  (cytosol)
   Genes: DIDIGFBI_04244

313. Phosphatidylserine syntase (n-C18:0)
   CDP-1,2-dioctadecanoylglycerol + L-serine → cytidine 5'-monophosphate(2-) + hydron + Phosphatidylserine (dioctadecanoyl, n-C18:0)  (cytosol)
   Genes: DIDIGFBI_04244

314. CDP-Diacylglycerol pyrophostatase (n-C18:0)
   CDP-1,2-dioctadecanoylglycerol + H2O → cytidine 5'-monophosphate(2-) + 2 hydron + 1,2-dioctadecanoyl-sn-glycerol 3-phosphate  (cytosol)
   Genes: DIDIGFBI_00996

315. Phosphatidate phosphatase (n-C18:0)
   H2O + 1,2-dioctadecanoyl-sn-glycerol 3-phosphate → 1,2-dioctadecanoyl-sn-glycerol + phosphate  (cytosol)
   Genes: DIDIGFBI_02786

316. Diacylglycerol kinase (n-C18:0)
   1,2-dioctadecanoyl-sn-glycerol + ATP(4-) → ADP(3-) + hydron + 1,2-dioctadecanoyl-sn-glycerol 3-phosphate  (cytosol)
   Genes: DIDIGFBI_01138

317. CDP-Diacylglycerol pyrophostatase (n-C14:0)
   CDP-1,2-ditetradecanoylglycerol + H2O → cytidine 5'-monophosphate(2-) + 2 hydron + 1,2-dimyrsitoylphosphatidate(2-)  (cytosol)
   Genes: DIDIGFBI_00996

318. Phosphatidylglycerol synthase (n-C14:0)
   CDP-1,2-ditetradecanoylglycerol + sn-glycerol 3-phosphate(2-) → cytidine 5'-monophosphate(2-) + hydron + Phosphatidylglycerophosphate (ditetradecanoyl, n-C14:0)  (cytosol)
   Genes: DIDIGFBI_03511

319. Phosphatidylglycerol phosphate phosphatase (n-C14:0)
   H2O + Phosphatidylglycerophosphate (ditetradecanoyl, n-C14:0) → Phosphatidylglycerol (ditetradecanoyl, n-C14:0) + phosphate  (cytosol)
   Genes: DIDIGFBI_01954 or DIDIGFBI_02786

320. Lipid A disaccaride synthase
   lipid X(2-) + UDP-2,3-bis(3-hydroxytetradecanoyl)glucosamine → hydron + 2,3,2',3'-tetrakis(3-hydroxytetradecanoyl)-alpha-D-glucosaminyl-1,6-beta-D-glucosamine 1-phosphate(2-) + UDP(3-)  (cytosol)
   Genes: DIDIGFBI_01733

321. 3-hydroxyacyl-[acyl-carrier-protein] dehydratase (n-C14:0)
   (R)-3-Hydroxytetradecanoyl-[acyl-carrier protein] → H2O + Trans-Tetradec-2-enoyl-[acyl-carrier protein]  (cytosol)
   Genes: DIDIGFBI_02487 or DIDIGFBI_01731

322. Phosphatidylglycerol synthase (n-C18:1)
   CDP-1,2-dioctadec-11-enoylglycerol + sn-glycerol 3-phosphate(2-) → cytidine 5'-monophosphate(2-) + hydron + Phosphatidylglycerophosphate (dioctadec-11-enoyl, n-C18:1)  (cytosol)
   Genes: DIDIGFBI_03511

323. Phosphatidylglycerol phosphate phosphatase (n-C18:1)
   H2O + Phosphatidylglycerophosphate (dioctadec-11-enoyl, n-C18:1) → Phosphatidylglycerol (dioctadec-11-enoyl, n-C18:1) + phosphate  (cytosol)
   Genes: DIDIGFBI_02786 or DIDIGFBI_01954

324. Lysophospholipase L2 (acyltransferase, 2-acyl-glycerophosphoglycerol, n-C18:1)
   2-Acyl-sn-glycero-3-phosphoglycerol (n-C18:1) + Phosphatidylglycerol (dioctadec-11-enoyl, n-C18:1) → Acyl phosphatidylglycerol (n-C18:1) + sn-glycero-3-phosphoglycerol(1-)  (cytosol)
   Genes: DIDIGFBI_00900

325. Lysophospholipase L2 (acyltransferase, 2-acyl-glycerophosphoethanolamine, n-C18:1)
   2-Acyl-sn-glycero-3-phosphoethanolamine (n-C18:1) + Phosphatidylglycerol (dioctadec-11-enoyl, n-C18:1) → Acyl phosphatidylglycerol (n-C18:1) + glycerophosphatidylethanolamine  (cytosol)
   Genes: DIDIGFBI_00900

326. Cyclopropane fatty acid synthase (Phosphatidylglycerol, n-C18:0)
   2 (S)-S-adenosyl-L-methionine + Phosphatidylglycerol (dioctadec-11-enoyl, n-C18:1) → 2 S-adenosyl-L-homocysteine zwitterion + Cyclopropane phosphatidylglycerol (dioctadec-11,12-cyclo-anoyl, n-C18:0 cyclo) + 2 hydron  (cytosol)
   Genes: DIDIGFBI_03260

327. Phosphatidylserine syntase (n-C18:1)
   CDP-1,2-dioctadec-11-enoylglycerol + L-serine → cytidine 5'-monophosphate(2-) + hydron + Phosphatidylserine (dioctadec-11-enoyl, n-C18:1)  (cytosol)
   Genes: DIDIGFBI_04244

328. Ribonucleoside-diphosphate reductase (GDP) (glutaredoxin)
   GDP(3-) + Glutaredoxin (reduced) → dGDP(3-) + Glutaredoxin (oxidized) + H2O  (cytosol)
   Genes: (DIDIGFBI_02350 and DIDIGFBI_04492 and DIDIGFBI_04493) or (DIDIGFBI_04492 and DIDIGFBI_04493 and DIDIGFBI_02594) or (DIDIGFBI_04492 and DIDIGFBI_04493 and DIDIGFBI_03252) or (DIDIGFBI_04492 and DIDIGFBI_04493 and DIDIGFBI_00609)

329. Phosphatidylserine syntase (n-C16:1)
   CDP-1,2-dihexadec-9-enoylglycerol + L-serine → cytidine 5'-monophosphate(2-) + hydron + Phosphatidylserine (dihexadec-9-enoyl, n-C16:1)  (cytosol)
   Genes: DIDIGFBI_04244

330. Phosphatidylglycerol synthase (n-C16:1)
   CDP-1,2-dihexadec-9-enoylglycerol + sn-glycerol 3-phosphate(2-) → cytidine 5'-monophosphate(2-) + hydron + Phosphatidylglycerophosphate (dihexadec-9-enoyl, n-C16:1)  (cytosol)
   Genes: DIDIGFBI_03511

331. Phosphatidylglycerol phosphate phosphatase (n-C16:1)
   H2O + Phosphatidylglycerophosphate (dihexadec-9-enoyl, n-C16:1) → Phosphatidylglycerol (dihexadec-9-enoyl, n-C16:1) + phosphate  (cytosol)
   Genes: DIDIGFBI_01954 or DIDIGFBI_02786

332. FMNH2-dependent monooxygenase (butanesulfonate)
   butane-1-sulfonate + FMNH2(2-) + dioxygen → butanal + FMN + H2O + hydron + sulfite  (cytosol)
   Genes: DIDIGFBI_02468

333. Fe(III)hydroxamate reductase
   2 Fe(III)hydroxamate + FMNH2(2-) → 2 iron(2+) + 2 Fe(III)hydoxamate, unloaded + FMN + 2 hydron  (cytosol)

334. FMNH2-dependent monooxygenase (sulfoacetate)
   FMNH2(2-) + dioxygen + sulfonatoacetate → FMN + glyoxylate + H2O + hydron + sulfite  (cytosol)
   Genes: DIDIGFBI_02468

335. Ferrichrome reductase
   2 Ferrichrome + FMNH2(2-) → 2 iron(2+) + 2 Ferrichrome minus Fe(III) + FMN + 2 hydron  (cytosol)

336. Aerobactin reductase
   2 Aerobactin + FMNH2(2-) → 2 aerobactinate(3-) + 2 iron(2+) + FMN + 2 hydron  (cytosol)

337. Ferroxamine reductase
   2 Generic ferrioxamine-Fe-III + FMNH2(2-) → 2 iron(2+) + 2 Ferroxamine minus Fe(3) + FMN + 2 hydron  (cytosol)
   Genes: DIDIGFBI_01519

338. Fe-enterobactin reduction (Fe(III)-unloading)
   2 Fe-enterobactin + FMNH2(2-) → 2 enterobactin + 2 iron(2+) + FMN + 2 hydron  (cytosol)

339. FMNH2-dependent monooxygenase (methanesulfonate)
   FMNH2(2-) + methanesulfonate + dioxygen → formaldehyde + FMN + H2O + hydron + sulfite  (cytosol)
   Genes: DIDIGFBI_02468

340. Coprogen(Fe(III)) reductase
   2 Coprogen + FMNH2(2-) → 2 Coprogen unloaded (no Fe(III)) + 2 iron(2+) + FMN + 2 hydron  (cytosol)

341. Dihydroneopterin aldolase reversible
   Dihydroneopterin ⇌ 2-amino-6-(hydroxymethyl)-7,8-dihydropteridin-4-ol + (Z)-1,2-ethenediol  (cytosol)
   Genes: DIDIGFBI_00042

342. CDP-Diacylglycerol pyrophostatase (n-C12:0)
   CDP-1,2-didodecanoylglycerol + H2O → cytidine 5'-monophosphate(2-) + 2 hydron + 1,2-didodecanoyl-sn-glycerol 3-phosphate  (cytosol)
   Genes: DIDIGFBI_00996

343. Phosphatidylserine syntase (n-C12:0)
   CDP-1,2-didodecanoylglycerol + L-serine → cytidine 5'-monophosphate(2-) + hydron + Phosphatidylserine (didodecanoyl, n-C12:0)  (cytosol)
   Genes: DIDIGFBI_04244

344. Acyl-phosphate:glycerol-3-phosphate acyltransferase (C18:1)
   sn-glycerol 3-phosphate(2-) + Octadecanoyl-phosphate (n-C18:1) → 1-octadec-11-enoyl-sn-glycerol 3-phosphate + hydron + phosphate  (cytosol)
   Genes: DIDIGFBI_00043

345. Acylphosphatase (C18:1)
   H2O + Octadecanoyl-phosphate (n-C18:1) → 2 hydron + oleate + phosphate  (cytosol)
   Genes: DIDIGFBI_02501

346. 2-acyl-glycerophospho-glycerol acyltransferase (n-C18:1)
   2-Acyl-sn-glycero-3-phosphoglycerol (n-C18:1) + ATP(4-) + oleate → adenosine 5'-monophosphate(2-) + Phosphatidylglycerol (dioctadec-11-enoyl, n-C18:1) + diphosphate(3-)  (cytosol)
   Genes: DIDIGFBI_04659

347. 2-acyl-glycerophospho-ethanolamine acyltransferase (n-C18:1)
   2-Acyl-sn-glycero-3-phosphoethanolamine (n-C18:1) + ATP(4-) + oleate → adenosine 5'-monophosphate(2-) + Phosphatidylethanolamine (dioctadec-11-enoyl, n-C18:1) + diphosphate(3-)  (cytosol)
   Genes: DIDIGFBI_04659

348. L-methionine-S-oxide reductase
   L-methionine (S)-S-oxide + Reduced thioredoxin → H2O + L-methionine + Oxidized thioredoxin  (cytosol)
   Genes: (DIDIGFBI_04241 and DIDIGFBI_01327) or (DIDIGFBI_00856 and DIDIGFBI_01327) or (DIDIGFBI_00543 and DIDIGFBI_04241) or (DIDIGFBI_00543 and DIDIGFBI_00856)

349. L-methionine-R-sulfoxide reductase
   L-methionine (R)-S-oxide + Reduced thioredoxin → H2O + L-methionine + Oxidized thioredoxin  (cytosol)
   Genes: (DIDIGFBI_04241 and DIDIGFBI_03378) or (DIDIGFBI_00856 and DIDIGFBI_03378) or (DIDIGFBI_03431 and DIDIGFBI_00856) or (DIDIGFBI_03431 and DIDIGFBI_04241)

350. Ribonucleoside-diphosphate reductase (GDP)
   GDP(3-) + Reduced thioredoxin → dGDP(3-) + H2O + Oxidized thioredoxin  (cytosol)
   Genes: (DIDIGFBI_00856 and DIDIGFBI_03846 and DIDIGFBI_03847) or (DIDIGFBI_04241 and DIDIGFBI_03846 and DIDIGFBI_03847)

351. Hydrogen peroxide reductase (thioredoxin)
   hydrogen peroxide + Reduced thioredoxin → 2 H2O + Oxidized thioredoxin  (cytosol)
   Genes: (DIDIGFBI_00856 and DIDIGFBI_04068) or DIDIGFBI_03309 or (DIDIGFBI_04241 and DIDIGFBI_04068)

352. DsbD reductase
   Fused thiol:disulfide interchange protein (oxidized) + Reduced thioredoxin → Fused thiol:disulfide interchange protein (reduced) + Oxidized thioredoxin  (cytosol)
   Genes: (DIDIGFBI_04241 and DIDIGFBI_01236) or (DIDIGFBI_00856 and DIDIGFBI_01236)

353. Heme O synthase
   2-trans,6-trans-farnesyl diphosphate(3-) + H2O + ferroheme b(2-) → ferroheme o(2-) + diphosphate(3-)  (cytosol)
   Genes: DIDIGFBI_01964

354. isochorismate synthase
   chorismate(2-) → isochorismate(2-)  (cytosol)
   Genes: DIDIGFBI_02102
   Rhea 18985

355. Dihydroneopterin monophosphate dephosphorylase
   7,8-dihydroneopterin 3'-phosphate(2-) + H2O → Dihydroneopterin + phosphate  (cytosol)

356. Dihydroneopterin epimerase
   Dihydroneopterin ⇌ 7,8-dihydromonapterin  (cytosol)
   Genes: DIDIGFBI_00042

357. Cyanide sulfurtransferase
   hydrogen cyanide + Thiosulfate → hydron + sulfite + thiocyanate  (cytosol)
   Genes: DIDIGFBI_00414 or DIDIGFBI_04485 or DIDIGFBI_04180

358. GDP-D-mannose dehydratase
   GDP-alpha-D-mannose(2-) → Ecoli_panGEMs__gdpofuc_DUP1 + H2O  (cytosol)
   Genes: DIDIGFBI_03667

359. GDP-4-dehydro-6-deoxy-D-mannose epimerase
   Ecoli_panGEMs__gdpofuc_DUP1 → GDP-4-dehydro-6-deoxy-alpha-D-mannose(2-)  (cytosol)
   Genes: DIDIGFBI_03666

360. glutaminase
   L-glutamine + H2O → L-glutamate(1-) + ammonium  (cytosol)
   Genes: DIDIGFBI_02020 or DIDIGFBI_03088
   Rhea 15889

361. DTDP-4-amino-4,6-dideoxy-D-glucose transaminase
   dTDP-4-dehydro-6-deoxy-alpha-D-glucose(2-) + L-glutamate(1-) → 2-oxoglutarate(2-) + DTDP-4-amino-4,6-dideoxy-D-galactose  (cytosol)
   Genes: DIDIGFBI_00866

362. L-ascorbate 6-phosphate lactonase
   L-ascorbate-6-phosphate + H2O → 3-dehydro-L-gulonate 6-phosphate + hydron  (cytosol)
   Genes: DIDIGFBI_01292

363. Phosphonate hydrogenase (periplasm)
   H2O + hydrogenphosphite → dihydrogen + phosphate  (periplasm)
   Genes: DIDIGFBI_01920

364. Cyanide sulfurtransferase (periplasmic)
   hydrogen cyanide + Thiosulfate → hydron + sulfite + thiocyanate  (periplasm)
   Genes: DIDIGFBI_02817

365. superoxide dismutase, EC 1.15.1.1
   2 hydron + 2 superoxide → hydrogen peroxide + dioxygen  (periplasm)
   Genes: DIDIGFBI_03244
   Rhea 20696

366. Core oligosaccharide lipid A:hexadecanoate transferase (n-C16:0) (extracellular membrane)
   Core oligosaccharide lipid A + hydron + hexadecanoate → H2O + Hepta-acylated core oligosaccharide lipid A (E. coli)  (extracellular space)
   Genes: DIDIGFBI_02132

367. Lipid A:hexadecanoate transferase (n-C16:0) (extracellular membrane)
   hydron + hexadecanoate + (Kdo)2-lipid A(6-) (E. coli) → H2O + Hepta-acylated KDO(2)-lipid (A)  (extracellular space)
   Genes: DIDIGFBI_02132

368. Enterobacterial common antigen polymerase (periplasm)
   2 alpha-D-FucNAc4-(1->4)-beta-D-ManNAcA-(1->4)-D-GlcNAc-undecaprenyl diphosphate(3-) → (enterobacterial common antigen)x2 undecaprenyl-diphosphate + hydron + ditrans,polycis-undecaprenyl diphosphate(3-)  (periplasm)
   Genes: DIDIGFBI_00860 and DIDIGFBI_00869

369. Enterobacterial common antigen polymerase (periplasm)
   (enterobacterial common antigen)x2 undecaprenyl-diphosphate + alpha-D-FucNAc4-(1->4)-beta-D-ManNAcA-(1->4)-D-GlcNAc-undecaprenyl diphosphate(3-) → (enterobacterial common antigen)x3 undecaprenyl-diphosphate + hydron + ditrans,polycis-undecaprenyl diphosphate(3-)  (periplasm)
   Genes: DIDIGFBI_00860 and DIDIGFBI_00869

370. Enterobacterial common antigen polymerase (periplasm)
   (enterobacterial common antigen)x3 undecaprenyl-diphosphate + alpha-D-FucNAc4-(1->4)-beta-D-ManNAcA-(1->4)-D-GlcNAc-undecaprenyl diphosphate(3-) → (enterobacterial common antigen)x4 undecaprenyl-diphosphate + hydron + ditrans,polycis-undecaprenyl diphosphate(3-)  (periplasm)
   Genes: DIDIGFBI_00860 and DIDIGFBI_00869

371. Enterobacterial common antigen (x4) O-antigen ligase (periplasm)
   Core oligosaccharide lipid A + (enterobacterial common antigen)x4 undecaprenyl-diphosphate → (enterobacterial common antigen)x4 core oligosaccharide lipid A + hydron + ditrans,polycis-undecaprenyl diphosphate(3-)  (periplasm)
   Genes: GAP

372. Lipid A core kinase (periplasm)
   Core oligosaccharide lipid A + ditrans,polycis-undecaprenyl diphosphate(3-) → Core oligosaccharide lipid A diphosphate + ditrans,polycis-undecaprenyl phosphate(2-)  (periplasm)
   Genes: DIDIGFBI_03788

373. Fe(III)hydroxamate reductase
   2 Fe(III)hydroxamate + 1,5-dihydroriboflavin → 2 iron(2+) + 2 Fe(III)hydoxamate, unloaded + 2 hydron + riboflavin  (cytosol)

374. Fe-enterobactin reduction (Fe(III)-unloading)
   2 Fe-enterobactin + 1,5-dihydroriboflavin → 2 enterobactin + 2 iron(2+) + 2 hydron + riboflavin  (cytosol)

375. 4-amino-4-deoxy-L-arabinotransferase (LPS lipid A modification, periplasmic face of membrane))
   Core oligosaccharide lipid A + Undecaprenyl phosphate-4-amino-4-deoxy-L-arabinose → 4-Amino-4-deoxy-L-arabinose modified core oligosaccharide lipid A + ditrans,polycis-undecaprenyl phosphate(2-)  (periplasm)
   Genes: DIDIGFBI_03867

376. N-Acetyl-D-glucosamine(anhydrous)N-Acetylmuramyl-tetrapeptide amidase
   N-Acetyl-D-glucosamine(anhydrous)N-Acetylmuramyl-tetrapeptide + H2O → L-alanine-D-glutamate-meso-2,6-diaminoheptanedioate-D-alanine + N-Acetyl-D-glucosamine(anhydrous)N-Acetylmuramic acid  (cytosol)
   Genes: DIDIGFBI_01662

377. Tetrapeptide L,D-carboxypeptidase
   L-alanine-D-glutamate-meso-2,6-diaminoheptanedioate-D-alanine + H2O → L-alanine-D-glutamate-meso-2,6-diaminoheptanedioate + D-alanine  (cytosol)
   Genes: DIDIGFBI_02697

378. L-alanyl-gamma-D-glutamyl-meso-diaminopimelate hydrolase
   L-alanine-D-glutamate-meso-2,6-diaminoheptanedioate + H2O → meso-2,6-diaminopimelic acid dizwitterion + L-alanyl-D-glutamate(1-)  (cytosol)
   Genes: DIDIGFBI_02835

379. UDP-N-acetylmuramate:L-alanyl-gamma-D-glutamyl-meso-diaminopimelate ligase
   L-alanine-D-glutamate-meso-2,6-diaminoheptanedioate + ATP(4-) + UDP-N-acetyl-alpha-D-muramate(3-) → ADP(3-) + hydron + phosphate + UDP-N-acetyl-alpha-D-muramoyl-L-alanyl-D-gamma-glutamyl-meso-2,6-diaminoheptanedioate(4-)  (cytosol)
   Genes: DIDIGFBI_01339

380. D-Amino acid dehydrogenase
   D-alanine + FAD + H2O → FADH2(2-) + ammonium + pyruvate  (cytosol)
   Genes: DIDIGFBI_02693

381. UDP-N-acetylmuramate:L-alanyl-gamma-D-glutamyl-meso-diaminopimelate-D-alanine ligase
   L-alanine-D-glutamate-meso-2,6-diaminoheptanedioate-D-alanine + ATP(4-) + UDP-N-acetyl-alpha-D-muramate(3-) → ADP(3-) + hydron + phosphate + UDP-N-acetylmuramoyl-L-alanyl-D-gamma-glutamyl-meso-2,6-diaminopimelate-D-alanine  (cytosol)
   Genes: DIDIGFBI_01339

382. UDP-N-acetylmuramoyl-L-alanyl-D-gamma-glutamyl-meso-2,6-diaminopimelate-D-alanine L,D-carboxypeptidase
   H2O + UDP-N-acetylmuramoyl-L-alanyl-D-gamma-glutamyl-meso-2,6-diaminopimelate-D-alanine → D-alanine + UDP-N-acetyl-alpha-D-muramoyl-L-alanyl-D-gamma-glutamyl-meso-2,6-diaminoheptanedioate(4-)  (cytosol)
   Genes: DIDIGFBI_02697

383. N-Acetyl-D-glucosamine(anhydrous)N-Acetylmuramyl beta -1,4-N-acetylglucosaminidase
   N-Acetyl-D-glucosamine(anhydrous)N-Acetylmuramic acid + H2O → N-acetyl-D-glucosamine + 1,6-anhydro-N-acetyl-beta-muramate  (cytosol)
   Genes: DIDIGFBI_02636

384. 2,3-diaminopropionate amonnia lyase
   2,3-diaminopropionate + H2O → 2 ammonium + pyruvate  (cytosol)
   Genes: DIDIGFBI_04772

385. Aerobactin reductase
   2 Aerobactin + 1,5-dihydroriboflavin → 2 aerobactinate(3-) + 2 iron(2+) + 2 hydron + riboflavin  (cytosol)

386. Ferroxamine reductase
   2 Generic ferrioxamine-Fe-III + 1,5-dihydroriboflavin → 2 iron(2+) + 2 Ferroxamine minus Fe(3) + 2 hydron + riboflavin  (cytosol)
   Genes: DIDIGFBI_01519

387. Ferrichrome reductase
   2 Ferrichrome + 1,5-dihydroriboflavin → 2 iron(2+) + 2 Ferrichrome minus Fe(III) + 2 hydron + riboflavin  (cytosol)

388. Coprogen(Fe(III)) reductase
   2 Coprogen + 1,5-dihydroriboflavin → 2 Coprogen unloaded (no Fe(III)) + 2 iron(2+) + 2 hydron + riboflavin  (cytosol)

389. Alpha-amylase
   1,4-alpha-D-glucan → Maltohexaose  (cytosol)
   Genes: DIDIGFBI_03526

390. Alpha-amylase (periplasm)
   1,4-alpha-D-glucan → Maltohexaose  (periplasm)
   Genes: DIDIGFBI_00565

391. N-Acetyl-D-glucosamine(anhydrous)N-Acetylmuramyl-tetrapeptide L,D-carboxypeptidase
   N-Acetyl-D-glucosamine(anhydrous)N-Acetylmuramyl-tetrapeptide + H2O → D-alanine + N-Acetyl-D-glucosamine(anhydrous)N-Acetylmuramyl-tripeptide  (cytosol)
   Genes: DIDIGFBI_02697

392. N-Acetyl-D-glucosamine(anhydrous)N-Acetylmuramyl-tripeptide amidase
   N-Acetyl-D-glucosamine(anhydrous)N-Acetylmuramyl-tripeptide + H2O → L-alanine-D-glutamate-meso-2,6-diaminoheptanedioate + N-Acetyl-D-glucosamine(anhydrous)N-Acetylmuramic acid  (cytosol)
   Genes: DIDIGFBI_01662

393. N-Acetyl-D-glucosamine(anhydrous)N-Acetylmuramyl-tripeptide beta -1,4-N-acetylglucosaminidase
   N-Acetyl-D-glucosamine(anhydrous)N-Acetylmuramyl-tripeptide + H2O → N-acetyl-D-glucosamine + 1,6-anhydrous-N-Acetylmuramyl-tripeptide  (cytosol)
   Genes: DIDIGFBI_02636

394. Anhydrous-N-Acetylmuramyl-tripeptide amidase
   1,6-anhydrous-N-Acetylmuramyl-tripeptide + H2O → L-alanine-D-glutamate-meso-2,6-diaminoheptanedioate + 1,6-anhydro-N-acetyl-beta-muramate  (cytosol)
   Genes: DIDIGFBI_01662

395. Selenophosphate synthase
   ATP(4-) + H2O + selanide → adenosine 5'-monophosphate(2-) + phosphate + Selenophosphate  (cytosol)
   Genes: DIDIGFBI_03363

396. selenophosphate:O-phospho-L-seryl-tRNASec selenium transferase
   Ecoli_panGEMs__C16638 + H2O + Selenophosphate → 2 phosphate + Ecoli_panGEMs__sectrna  (cytosol)
   Genes: DIDIGFBI_00586

397. Undecaprenyl phosphate-L-Ara4FN transferase
   ditrans,polycis-undecaprenyl phosphate(2-) + UDP-4-deoxy-4-formamido-beta-L-arabinopyranose(2-) → Undecaprenyl phosphate-4-amino-4-formyl-L-arabinose + UDP(3-)  (cytosol)
   Genes: DIDIGFBI_03864

398. Undecaprenyl phosphate-L-Ara4FN formylase
   H2O + Undecaprenyl phosphate-4-amino-4-formyl-L-arabinose → formate + Undecaprenyl phosphate-4-amino-4-deoxy-L-arabinose  (cytosol)
   Genes: DIDIGFBI_03866

399. Heptosyltransferase II (LPS core synthesis)
   ADP-L-glycero-beta-D-manno-heptose(2-) + heptosyl-(KDO)2-lipid A(6-) → ADP(3-) + hydron + Heptosyl-heptosyl-kdo2-lipidA  (cytosol)
   Genes: DIDIGFBI_00618

400. LPS heptose kinase I (LPS core synthesis)
   ATP(4-) + Heptosyl-heptosyl-kdo2-lipidA → ADP(3-) + hydron + Phospho-heptosyl-heptosyl-kdo2-lipidA  (cytosol)
   Genes: DIDIGFBI_00626

401. Heptosyltransferase III (LPS core synthesis)
   ADP-L-glycero-beta-D-manno-heptose(2-) + Phospho-heptosyl-heptosyl-kdo2-lipidA → ADP(3-) + hydron + Heptosyl-phospho-heptosyl-heptosyl-kdo2-lipidA  (cytosol)
   Genes: DIDIGFBI_00628

402. LPS heptose kinase II (LPS core synthesis)
   ATP(4-) + Heptosyl-phospho-heptosyl-heptosyl-kdo2-lipidA → ADP(3-) + hydron + Phospho-heptosyl-phospho-heptosyl-heptosyl-kdo2-lipidA  (cytosol)
   Genes: GAP

403. 3-deoxy-D-manno-octulosonic acid transferase III (LPS core biosynthesis)
   CMP-3-deoxy-beta-D-manno-octulosonate(2-) + Phospho-heptosyl-phospho-heptosyl-heptosyl-kdo2-lipidA → cytidine 5'-monophosphate(2-) + hydron + Kdo-phospho-heptosyl-phospho-heptosyl-heptosyl-kdo2-lipidA  (cytosol)
   Genes: GAP

404. Rhamnosyltransferase I (LPS core biosynthesis)
   dTDP-6-deoxy-beta-L-mannose(2-) + Kdo-phospho-heptosyl-phospho-heptosyl-heptosyl-kdo2-lipidA → dTDP(3-) + hydron + Inner core oligosaccharide lipid A (E coli)  (cytosol)
   Genes: GAP

405. Glucosyltransferase I (LPS core synthesis)
   Inner core oligosaccharide lipid A (E coli) + UDP-alpha-D-glucose(2-) → Glucosyl-inner core oligosaccharide lipid A + hydron + UDP(3-)  (cytosol)
   Genes: DIDIGFBI_00627

406. Galactosyltransferase I (LPS core synthesis)
   Glucosyl-inner core oligosaccharide lipid A + UDP-alpha-D-glucose(2-) → Galactosyl-glucosyl-inner core oligosaccharide lipid A + hydron + UDP(3-)  (cytosol)
   Genes: GAP

407. Glucosyltransferase II (LPS core synthesis)
   Galactosyl-glucosyl-inner core oligosaccharide lipid A + UDP-alpha-D-glucose(2-) → Glucosyl-galactosyl-glucosyl-inner core oligosaccharide lipid A + hydron + UDP(3-)  (cytosol)
   Genes: GAP

408. Glucosyltransferase III (LPS core synthesis)
   Glucosyl-galactosyl-glucosyl-inner core oligosaccharide lipid A + UDP-alpha-D-glucose(2-) → Glucosyl-glucosyl-galactosyl-glucosyl-inner core oligosaccharide lipid A + hydron + UDP(3-)  (cytosol)
   Genes: GAP

409. Heptosyltransferase IV (LPS core synthesis)
   ADP-L-glycero-beta-D-manno-heptose(2-) + Glucosyl-glucosyl-galactosyl-glucosyl-inner core oligosaccharide lipid A → ADP(3-) + Core oligosaccharide lipid A + hydron  (cytosol)
   Genes: GAP

410. ATP maintenance requirement
   ATP(4-) + H2O → ADP(3-) + hydron + phosphate  (cytosol)
   Genes: DIDIGFBI_02159 or DIDIGFBI_01261
   Rhea 13065

411. Phosphoribosylaminoimidazole synthase
   ATP(4-) + 2-formamido-N(1)-(5-O-phosphonato-beta-D-ribosyl)acetamidine → ADP(3-) + 5-amino-1-(5-phospho-D-ribosyl)imidazole + 2 hydron + phosphate  (cytosol)
   Genes: DIDIGFBI_04090

412. Phosphoribosylaminoimidazole carboxylase
   5-amino-1-(5-phospho-D-ribosyl)imidazole + ATP(4-) + hydrogencarbonate → 5-carboxylatoamino-1-(5-O-phosphonato-D-ribosyl)imidazole(3-) + ADP(3-) + hydron + phosphate  (cytosol)
   Genes: DIDIGFBI_02052

413. Phospholipase A1 (phosphatidylethanolamine, n-C14:0) (periplasm)
   H2O + Phosphatidylethanolamine (ditetradecanoyl, n-C14:0) → PE(0:0/14:0) + hydron + tetradecanoate  (periplasm)
   Genes: DIDIGFBI_00896

414. Phospholipase A1 (phosphatidylethanolamine, n-C16:1) (periplasm)
   H2O + Phosphatidylethanolamine (dihexadec-9enoyl, n-C16:1) → 2-Acyl-sn-glycero-3-phosphoethanolamine (n-C16:1) + hydron + palmitoleate  (periplasm)
   Genes: DIDIGFBI_00896

415. Lysophospholipase L2 (2-acylglycerophosphoglycerol, n-C16:1)
   2-Acyl-sn-glycero-3-phosphoglycerol (n-C16:1) + H2O → sn-glycero-3-phosphoglycerol(1-) + hydron + palmitoleate  (cytosol)
   Genes: DIDIGFBI_00900

416. Lysophospholipase L2 (2-acylglycerophosphoglycerol, n-C18:1)
   2-Acyl-sn-glycero-3-phosphoglycerol (n-C18:1) + H2O → sn-glycero-3-phosphoglycerol(1-) + hydron + oleate  (cytosol)
   Genes: DIDIGFBI_00900

417. Lysophospholipase L2 (2-acylglycerophosphoethanolamine, n-C14:1)
   2-Acyl-sn-glycero-3-phosphoethanolamine (n-C14:1) + H2O → glycerophosphatidylethanolamine + hydron + myristoleate  (cytosol)
   Genes: DIDIGFBI_00900

418. Lysophospholipase L2 (2-acylglycerophosphoethanolamine, n-C16:1)
   2-Acyl-sn-glycero-3-phosphoethanolamine (n-C16:1) + H2O → glycerophosphatidylethanolamine + hydron + palmitoleate  (cytosol)
   Genes: DIDIGFBI_00900

419. Lysophospholipase L2 (2-acylglycerophosphoethanolamine, n-C18:1)
   2-Acyl-sn-glycero-3-phosphoethanolamine (n-C18:1) + H2O → glycerophosphatidylethanolamine + hydron + oleate  (cytosol)
   Genes: DIDIGFBI_00900

420. Lysophospholipase L2 (2-acylglycerophosphoglycerol, n-C18:0)
   2-Acyl-sn-glycero-3-phosphoglycerol (n-C18:0) + H2O → sn-glycero-3-phosphoglycerol(1-) + hydron + octadecanoate  (cytosol)
   Genes: DIDIGFBI_00900

421. Lysophospholipase L2 (2-acylglycerophosphoglycerol, n-C14:1)
   2-Acyl-sn-glycero-3-phosphoglycerol (n-C14:1) + H2O → sn-glycero-3-phosphoglycerol(1-) + hydron + myristoleate  (cytosol)
   Genes: DIDIGFBI_00900

422. Phospholipase A1 (phosphatidylethanolamine, n-C12:0) (periplasm)
   H2O + Phosphatidylethanolamine (didodecanoyl, n-C12:0) → 2-Acyl-sn-glycero-3-phosphoethanolamine (n-C12:0) + dodecanoate + hydron  (periplasm)
   Genes: DIDIGFBI_00896

423. Apolipoprotein N-acyltransferase (phosphatidylethanolamine, periplasm)
   Applipoprotein + 1,2-dihexadecanoyl-sn-glycero-3-phosphoethanolamine zwitterion → 2-hexadecanoyl-sn-glycero-3-phosphoethanolamine zwitterion + Lipoprotein  (periplasm)
   Genes: DIDIGFBI_03276 and DIDIGFBI_02166

424. Phospholipase A1 (phosphatidylethanolamine, n-C18:1) (periplasm)
   H2O + Phosphatidylethanolamine (dioctadec-11-enoyl, n-C18:1) → 2-Acyl-sn-glycero-3-phosphoethanolamine (n-C18:1) + hydron + oleate  (periplasm)
   Genes: DIDIGFBI_00896

425. Phosphatidylglycerol phosphate phosphatase (periplasm, n-C14:0)
   H2O + Phosphatidylglycerophosphate (ditetradecanoyl, n-C14:0) → Phosphatidylglycerol (ditetradecanoyl, n-C14:0) + phosphate  (periplasm)
   Genes: DIDIGFBI_01954 or DIDIGFBI_02786

426. Phospholipase A1 (phosphatidylglycerol, n-C14:0) (periplasm)
   H2O + Phosphatidylglycerol (ditetradecanoyl, n-C14:0) → 2-Acyl-sn-glycero-3-phosphoglycerol (n-C14:0) + hydron + tetradecanoate  (periplasm)
   Genes: DIDIGFBI_00896

427. Phospholipase A2 (phosphatidylglycerol, n-C14:0) (periplasm)
   H2O + Phosphatidylglycerol (ditetradecanoyl, n-C14:0) → 1-tetradecanoyl-sn-glycero-3-phospho-(1'-sn-glycerol)(1-) + hydron + tetradecanoate  (periplasm)
   Genes: DIDIGFBI_00896

428. Cardiolipin synthase (periplasmic, n-C14:0)
   2 Phosphatidylglycerol (ditetradecanoyl, n-C14:0) ⇌ Cardiolipin (tetratetradecanoyl, n-C14:0) + glycerol  (periplasm)
   Genes: DIDIGFBI_02756 or DIDIGFBI_02290

429. Cardiolipin hydrolase (periplasm, n-C14:0)
   Cardiolipin (tetratetradecanoyl, n-C14:0) + H2O → hydron + 1,2-dimyrsitoylphosphatidate(2-) + Phosphatidylglycerol (ditetradecanoyl, n-C14:0)  (periplasm)

430. Phospholipase A2 (phosphatidate, n-C14:0) (periplasm)
   H2O + 1,2-dimyrsitoylphosphatidate(2-) → 1-tetradecanoyl-sn-glycerol 3-phosphate + hydron + tetradecanoate  (periplasm)
   Genes: DIDIGFBI_00896

431. Lysophospholipase L1 (2-acylglycerophosphotidate, n-C14:0) (periplasm)
   1-tetradecanoyl-sn-glycerol 3-phosphate + H2O → sn-glycerol 3-phosphate(2-) + hydron + tetradecanoate  (periplasm)
   Genes: DIDIGFBI_02029

432. Phospholipase A1 (phosphatidate, n-C14:0) (periplasm)
   H2O + 1,2-dimyrsitoylphosphatidate(2-) → 2-tetradecanoyl-sn-glycerol 3-phosphate + tetradecanoate  (periplasm)
   Genes: DIDIGFBI_00896

433. Cardiolipin synthase (periplasmic, n-C18:0)
   2 Phosphatidylglycerol (dioctadecanoyl, n-C18:0) ⇌ Cardiolipin (tetraoctadecanoyl, n-C18:0) + glycerol  (periplasm)
   Genes: DIDIGFBI_02756 or DIDIGFBI_02290

434. Cardiolipin hydrolase (periplasm, n-C18:0)
   Cardiolipin (tetraoctadecanoyl, n-C18:0) + H2O → hydron + 1,2-dioctadecanoyl-sn-glycerol 3-phosphate + Phosphatidylglycerol (dioctadecanoyl, n-C18:0)  (periplasm)

435. Phosphatidate phosphatase (periplasmic, n-C18:0)
   H2O + 1,2-dioctadecanoyl-sn-glycerol 3-phosphate → 1,2-dioctadecanoyl-sn-glycerol + phosphate  (periplasm)
   Genes: DIDIGFBI_02786

436. Phospholipase A2 (phosphatidate, n-C18:0) (periplasm)
   H2O + 1,2-dioctadecanoyl-sn-glycerol 3-phosphate → 1-stearoyl-sn-glycero-3-phosphate(2-) + hydron + octadecanoate  (periplasm)
   Genes: DIDIGFBI_00896

437. Phospholipase A1 (phosphatidate, n-C18:0) (periplasm)
   H2O + 1,2-dioctadecanoyl-sn-glycerol 3-phosphate → 2-octadecanoyl-sn-glycerol 3-phosphate + octadecanoate  (periplasm)
   Genes: DIDIGFBI_00896

438. Phospholipase A1 (phosphatidylglycerol, n-C18:0) (periplasm)
   H2O + Phosphatidylglycerol (dioctadecanoyl, n-C18:0) → 2-Acyl-sn-glycero-3-phosphoglycerol (n-C18:0) + hydron + octadecanoate  (periplasm)
   Genes: DIDIGFBI_00896

439. Phospholipase A2 (phosphatidylglycerol, n-C18:0) (periplasm)
   H2O + Phosphatidylglycerol (dioctadecanoyl, n-C18:0) → 1-octadecanoyl-sn-glycero-3-phospho-(1'-sn-glycerol)(1-) + hydron + octadecanoate  (periplasm)
   Genes: DIDIGFBI_00896

440. Cardiolipin synthase (periplasmic, n-C18:1)
   2 Phosphatidylglycerol (dioctadec-11-enoyl, n-C18:1) ⇌ Cardiolipin (tetraoctadec-11-enoyl, n-C18:1) + glycerol  (periplasm)
   Genes: DIDIGFBI_02756 or DIDIGFBI_02290

441. Cardiolipin hydrolase (periplasm, n-C18:1)
   Cardiolipin (tetraoctadec-11-enoyl, n-C18:1) + H2O → hydron + 1,2-dioctadec-11-enoyl-sn-glycerol 3-phosphate + Phosphatidylglycerol (dioctadec-11-enoyl, n-C18:1)  (periplasm)

442. Phospholipase A1 (phosphatidate, n-C18:1) (periplasm)
   H2O + 1,2-dioctadec-11-enoyl-sn-glycerol 3-phosphate → 2-octadec-11-enoyl-sn-glycerol 3-phosphate + oleate  (periplasm)
   Genes: DIDIGFBI_00896